One subsystem of AGORA2 Streptococcus mutans TCI 228, a genome-scale metabolic model of Streptococcus mutans TCI 228, version 2.01: 13 reactions and 22 genes.

1. 3-deoxy-D-arabino-heptulosonate 7-phosphate synthetase, EC 4.1.2.15
   D-Erythrose 4-phosphate + H2O + Phosphoenolpyruvate -> 2-Dehydro-3-deoxy-D-arabino-heptonate 7-phosphate + phosphate  (cytosol)
   Genes: unknown gene and (KAG_RS0107975 or KAG_RS0107985) and unknown gene

2. 3-dehydroquinate synthase, EC 4.2.3.4
   2-Dehydro-3-deoxy-D-arabino-heptonate 7-phosphate -> 3-Dehydroquinate + phosphate  (cytosol)
   Genes: KAG_RS0103390 or WP_002274487.1

3. 3-dehydroquinate dehydratase, irreversible, EC 4.2.1.10
   3-Dehydroquinate -> 3-Dehydroshikimate + H2O  (cytosol)
   Genes: KAG_RS0103380 or WP_002265023.1

4. shikimate dehydrogenase, EC 1.1.1.25
   3-Dehydroshikimate + H+ + NADPH <-> NADP+ + Shikimate  (cytosol)
   Genes: KAG_RS0103385 or WP_002276098.1

5. shikimate kinase, EC 2.7.1.71
   ATP + Shikimate -> ADP + H+ + Shikimate 5-phosphate  (cytosol)
   Genes: KAG_RS0103415 or WP_002266035.1

6. 3-phosphoshikimate 1-carboxyvinyltransferase, EC 2.5.1.19
   Phosphoenolpyruvate + Shikimate 5-phosphate <-> 5-O-(1-Carboxyvinyl)-3-phosphoshikimate + phosphate  (cytosol)
   Genes: KAG_RS0103410

7. chorismate synthase, EC 4.2.3.5
   5-O-(1-Carboxyvinyl)-3-phosphoshikimate -> chorismate + phosphate  (cytosol)
   Genes: KAG_RS0103395 or WP_002264796.1

8. chorismate mutase, EC 5.4.99.5
   chorismate -> Prephenate  (cytosol)
   Genes: WP_002262050.1 or I6L88_RS03090 [WP_002263155.1]

9. L-arogenate:2-oxoglutarate aminotransferase, EC 2.6.1.57
   L-Arogenate + Oxaloacetate <-> L-aspartate + Prephenate  (cytosol)
   Genes: KAG_RS0100145

10. prephenate dehydratase, EC 4.2.1.51
   H+ + Prephenate -> CO2 + H2O + keto-phenylpyruvate  (cytosol)
   Genes: KAG_RS0103420 or pheA [WP_002264791.1]

11. Phenylalanine Transaminase, EC 2.6.1.1, 2.6.1.42, 2.6.1.5, 2.6.1.57, 2.6.1.58, 2.6.1.9
   2-Oxoglutarate + L-phenylalanine <-> L-glutamate + keto-phenylpyruvate  (cytosol)
   Genes: KAG_RS0100145 or (unknown gene and KAG_RS0105585)

12. 3,4-Dihydroxy-L-phenylalanine:2-oxoglutarate aminotransferase
   2 L-dopa + 2 2-Oxoglutarate <-> 2 3-(4-hydroxyphenyl)pyruvate + 2 L-glutamate + O2  (cytosol)
   Genes: WP_002271033.1

13. L-Phenylalanine Carboxy-Lyase, EC 4.1.1.28, 4.1.1.53
   H+ + L-phenylalanine -> CO2 + 2-phenylethanamine  (cytosol)
   Genes: KAG_RS0103105 or ppc [WP_002266077.1]

Subsystem: Phenylalanine metabolism